Glutathione metabolism - Staphylococcus aureus subsp. aureus 71193 (MSSA)
KEGG pathway sud00480
Organism: Staphylococcus aureus subsp. aureus 71193 (MSSA) (Prokaryotes > Bacteria > Bacilli > Staphylococcus)
Genes are placed on KEGG's reference pathway by orthology. The organism may not use every step.
Class: Metabolism > Metabolism of other amino acids

Reactions
5-Oxoproline => L-Glutamate. ATP + 5-Oxoproline + 2 H2O <=> ADP + Orthophosphate + L-Glutamate (R00251, EC 3.5.2.9). Catalysed by 5-oxoprolinase (ATP-hydrolysing) subunit A: ST398NM01_1669.
Glutathione => Glutathione disulfide. Hydrogen peroxide + 2 Glutathione <=> Glutathione disulfide + 2 H2O (R00274, EC 1.11.1.9). Catalysed by glutathione peroxidase: ST398NM01_1307, ST398NM01_2669.
Glutathione => Cys-Gly + L-Glutamate. Glutathione + H2O <=> Cys-Gly + L-Glutamate (R00494, EC 3.4.19.13). Catalysed by gamma-glutamyltranspeptidase / glutathione hydrolase: ST398NM01_0219.
Cys-Gly => Glycine + L-Cysteine. Cys-Gly + H2O <=> L-Cysteine + Glycine (R00899, EC 3.4.11.1). Catalysed by leucyl aminopeptidase: ST398NM01_0925.
Glutathione + L-Amino acid => (5-L-Glutamyl)-L-amino acid + Cys-Gly. Glutathione + L-Amino acid <=> Cys-Gly + (5-L-Glutamyl)-L-amino acid (R01262, EC 2.3.2.2). Catalysed by gamma-glutamyltranspeptidase / glutathione hydrolase: ST398NM01_0219.
R-S-Glutathione => R-S-Cysteinylglycine + L-Glutamate. R-S-Glutathione + H2O <=> R-S-Cysteinylglycine + L-Glutamate (R03916, EC 2.3.2.2). Catalysed by gamma-glutamyltranspeptidase / glutathione hydrolase: ST398NM01_0219.
R-S-Cysteinylglycine => S-Substituted L-cysteine + Glycine. R-S-Cysteinylglycine + H2O <=> S-Substituted L-cysteine + Glycine (R04951, EC 3.4.11.1). Catalysed by leucyl aminopeptidase: ST398NM01_0925.
NADP+ => NADPH. Isocitrate + NADP+ <=> 2-Oxoglutarate + CO2 + NADPH + H+ (R00267, EC 1.1.1.42). Catalysed by isocitrate dehydrogenase: ST398NM01_1748.
NADP+ => NADPH. 6-Phospho-D-gluconate + NADP+ <=> D-Ribulose 5-phosphate + CO2 + NADPH + H+ (R01528, EC 1.1.1.44). Catalysed by 6-phosphogluconate dehydrogenase: ST398NM01_1576.
NADP+ => NADPH. beta-D-Glucose 6-phosphate + NADP+ <=> D-Glucono-1,5-lactone 6-phosphate + NADPH + H+ (R02736, EC 1.1.1.363, 1.1.1.49). Catalysed by glucose-6-phosphate 1-dehydrogenase: ST398NM01_1571.
